filtered-Reactions.tbl (DriesClose/Validation-PaRMMoSaHN): (R)- and (S)-3-hydroxybutanoate biosynthesis (engineered)
Organism: an organism or community that the file does not name
30 reactions and 8 genes.

1. Acetyl-CoA:acetyl-CoA C-acetyltransferase, EC 2.3.1.16, 2.3.1.9
   2 Acetyl-CoA <=> CoA + Acetoacetyl-CoA  (cytosol)
   Genes: NOEMGP_10645 or NOEMGP_14215 or NOEMGP_15040
   KEGG R00238; MetaNetX MNXR95194

2. (S)-3-Hydroxybutanoyl-CoA:NAD+ oxidoreductase, EC 1.1.1.35
   NAD + (S)-3-Hydroxybutyryl-CoA <=> H+ + NADH + Acetoacetyl-CoA  (cytosol)
   Genes: NOEMGP_10635 or NOEMGP_14205 or NOEMGP_15045
   KEGG R01975; MetaNetX MNXR100541

3. (R)-3-Hydroxybutanoyl-CoA:NADP+ oxidoreductase, EC 1.1.1.36
   H+ + NADPH + Acetoacetyl-CoA => NADP + (R)-3-Hydroxybutanoyl-CoA  (cytosol)
   Genes: NOEMGP_04060 or NOEMGP_14435
   KEGG R01977; MetaNetX MNXR107256

4. (S)-3-Hydroxybutanoyl-CoA:NADP+ oxidoreductase, EC 1.1.1.157
   2 H+ + NADPH + Acetoacetyl-CoA => NADP + 3-Hydroxybutanoyl-CoA  (cytosol)
   Genes: NOEMGP_04060 or NOEMGP_10635 or NOEMGP_14205 or NOEMGP_14435 or NOEMGP_15045
   KEGG R05576; MetaNetX MNXR109694

5. 3_Hydroxybutyryl_CoA_reductase, EC 1.1.1.36
   NAD + M_3_Hydroxybutyryl_CoA <=> 2 H+ + NADH + Acetoacetyl-CoA  (cytosol)
   Genes: NOEMGP_04060 or NOEMGP_14435

6. butanoyl-CoA:acetyl-CoA C-butanoyltransferase, EC 2.3.1.9, 2.3.1.16
   Acetyl-CoA + Butyryl-CoA <=> CoA + 3-Oxohexanoyl-CoA  (cytosol)
   Genes: NOEMGP_10645 or NOEMGP_14215 or NOEMGP_15040
   KEGG R01177; MetaNetX MNXR95196

7. (S)-Hydroxyhexanoyl-CoA:NAD+ oxidoreductase, EC 1.1.1.35
   NAD + (S)-Hydroxyhexanoyl-CoA <=> H+ + NADH + 3-Oxohexanoyl-CoA  (cytosol)
   Genes: NOEMGP_10635 or NOEMGP_14205 or NOEMGP_15045
   KEGG R04748; MetaNetX MNXR100543

8. (3R)-3-Hydroxyacyl-CoA:NADP+ oxidoreductase, EC 1.1.1.36
   H+ + NADPH + 3-Oxohexanoyl-CoA <=> NADP + (R)-Hydroxyhexanoyl-CoA  (cytosol)
   Genes: NOEMGP_04060 or NOEMGP_14435

9. (S)-3-Hydroxyhexadecanoyl-CoA:NAD+ oxidoreductase, EC 1.1.1.35
   NAD + (S)-3-Hydroxyhexadecanoyl-CoA <=> H+ + NADH + 3-Oxopalmitoyl-CoA  (cytosol)
   Genes: NOEMGP_10635 or NOEMGP_14205 or NOEMGP_15045
   KEGG R04737; MetaNetX MNXR100548

10. (S)-3-Hydroxydodecanoyl-CoA:NAD+ oxidoreductase, EC 1.1.1.35
   NAD + (S)-3-Hydroxydodecanoyl-CoA <=> H+ + NADH + 3-Oxododecanoyl-CoA  (cytosol)
   Genes: NOEMGP_10635 or NOEMGP_14205 or NOEMGP_15045
   KEGG R04741; MetaNetX MNXR100546

11. (R)-Hydroxyacyl-CoA:NADP oxidoreductase, EC 1.1.1.36
   H+ + NADPH + 3-Oxododecanoyl-CoA <=> NADP + (R)-3-Hydroxydodecanoyl-CoA  (cytosol)
   Genes: NOEMGP_04060 or NOEMGP_14435

12. (S)-Hydroxydecanoyl-CoA:NAD+ oxidoreductase, EC 1.1.1.35
   NAD + (S)-Hydroxydecanoyl-CoA <=> H+ + NADH + 3-Oxodecanoyl-CoA  (cytosol)
   Genes: NOEMGP_10635 or NOEMGP_14205 or NOEMGP_15045
   KEGG R04743; MetaNetX MNXR100545

13. (3R)-3-Hydroxyacyl-CoA:NADP+ oxidoreductase, EC 1.1.1.36
   H+ + NADPH + 3-Oxodecanoyl-CoA <=> NADP + (R)-Hydroxydecanoyl-CoA  (cytosol)
   Genes: NOEMGP_04060 or NOEMGP_14435

14. (S)-Hydroxyoctanoyl-CoA:NAD+ oxidoreductase, EC 1.1.1.35
   NAD + (S)-Hydroxyoctanoyl-CoA <=> H+ + NADH + 3-Oxooctanoyl-CoA  (cytosol)
   Genes: NOEMGP_10635 or NOEMGP_14205 or NOEMGP_15045
   KEGG R04745; MetaNetX MNXR100544

15. (3R)-3-Hydroxyacyl-CoA:NADP+ oxidoreductase, EC 1.1.1.36
   H+ + NADPH + 3-Oxooctanoyl-CoA <=> NADP + (R)-Hydroxyoctanoyl-CoA  (cytosol)
   Genes: NOEMGP_04060 or NOEMGP_14435

16. 3alpha,7alpha,24-trihydroxy-5beta-cholestanoyl-CoA:NAD+ oxidoreductase, EC 1.1.1.35
   NAD + 3alpha,7alpha,24-Trihydroxy-5beta-cholestanoyl-CoA <=> H+ + NADH + 3alpha,7alpha-Dihydroxy-5beta-24-oxocholestanoyl-CoA  (cytosol)
   Genes: NOEMGP_10635 or NOEMGP_14205 or NOEMGP_15045
   KEGG R04810; MetaNetX MNXR109134

17. 3alpha,7alpha,12alpha,24-tetrahydroxy-5beta-cholestanoyl-CoA:NAD+ oxidoreductase, EC 1.1.1.35
   NAD + 3alpha,7alpha,12alpha,24-Tetrahydroxy-5beta-cholestanoyl-CoA <=> H+ + NADH + 3alpha,7alpha,12alpha-Trihydroxy-5beta-24-oxocholestanoyl-CoA  (cytosol)
   Genes: NOEMGP_10635 or NOEMGP_14205 or NOEMGP_15045
   KEGG R04812; MetaNetX MNXR109136

18. 3alpha,7alpha,12alpha,24-tetrahydroxy-5beta-cholestanoyl-CoA:NAD+ oxidoreductase, EC 1.1.1.35
   NAD + (24R,25R)-3alpha,7alpha,12alpha,24-Tetrahydroxy-5beta-cholestan-26- oyl-CoA <=> H+ + NADH + 3alpha,7alpha,12alpha-Trihydroxy-5beta-24-oxocholestanoyl-CoA  (cytosol)
   Genes: NOEMGP_10635 or NOEMGP_14205 or NOEMGP_15045

19. (3S)-3-Hydroxyacyl-CoA:NAD+ oxidoreductase, EC 1.1.1.35
   NAD + (Hydroxymethylphenyl)succinyl-CoA <=> H+ + NADH + Benzoylsuccinyl-CoA  (cytosol)
   Genes: NOEMGP_10635 or NOEMGP_14205 or NOEMGP_15045
   KEGG R05575; MetaNetX MNXR109693

20. (S)-3-hydroxyacyl-CoA:NAD+ oxidoreductase, EC 1.1.1.35
   H+ + NADH + 3-Oxoadipyl-CoA => NAD + (3S)-3-Hydroxyadipyl-CoA  (cytosol)
   Genes: NOEMGP_10635 or NOEMGP_14205 or NOEMGP_15045
   KEGG R06941; MetaNetX MNXR100555

21. (3S)-3-Hydroxyacyl-CoA:NAD+ oxidoreductase, EC 1.1.1.35
   NAD + (S)-3-Hydroxyacyl-CoA <=> H+ + NADH + 3-Oxoacyl-CoA  (cytosol)
   Genes: NOEMGP_10635 or NOEMGP_14205 or NOEMGP_15045
   KEGG R01778; MetaNetX MNXR100551

22. (3R)-3-Hydroxyacyl-CoA:NADP+ oxidoreductase, EC 1.1.1.36
   NADP + (R)-3-Hydroxyacyl-CoA <=> H+ + NADPH + 3-Oxoacyl-CoA  (cytosol)
   Genes: NOEMGP_04060 or NOEMGP_14435
   KEGG R01779; MetaNetX MNXR107165

23. (S)-3-Hydroxytetradecanoyl-CoA:NAD+ oxidoreductase, EC 1.1.1.35
   H+ + NADH + 3-Oxotetradecanoyl-CoA => NAD + (S)-3-Hydroxytetradecanoyl-CoA  (cytosol)
   Genes: NOEMGP_10635 or NOEMGP_14205 or NOEMGP_15045
   KEGG R04739; MetaNetX MNXR100547

24. rxn07680, EC 1.1.1.35
   NAD + 3-Hydroxy-OPC8-CoA <=> H+ + NADH + 3-Oxo-OPC8-CoA  (cytosol)
   Genes: NOEMGP_10635 or NOEMGP_14205 or NOEMGP_15045
   KEGG R07890; MetaNetX MNXR111473

25. rxn07684, EC 1.1.1.35
   NAD + 3-Hydroxy-OPC6-CoA <=> H+ + NADH + 3-Oxo-OPC6-CoA  (cytosol)
   Genes: NOEMGP_10635 or NOEMGP_14205 or NOEMGP_15045
   KEGG R07894; MetaNetX MNXR111477

26. rxn07688, EC 1.1.1.35
   NAD + 3-Hydroxy-OPC4-CoA <=> H+ + NADH + 3-Oxo-OPC4-CoA  (cytosol)
   Genes: NOEMGP_10635 or NOEMGP_14205 or NOEMGP_15045
   KEGG R07898; MetaNetX MNXR111481

27. 3-hydroxy-5-methylhex-4-enoyl-CoA:NAD+ oxidoreductase, EC 1.1.1.35
   NAD + 3-Hydroxy-5-methylhex-4-enoyl-CoA <=> H+ + NADH + 5-Methyl-3-oxo-4-hexenoyl-CoA  (cytosol)
   Genes: NOEMGP_10635 or NOEMGP_14205 or NOEMGP_15045
   KEGG R08094; MetaNetX MNXR111673

28. 3-hydroxyacyl-CoA dehydrogenase (3-oxooctadecanoyl-CoA), EC 1.1.1.35
   NAD + (S)-3-Hydroxyoctadecanoyl-CoA => H+ + NADH + 3-Oxostearoyl-CoA  (cytosol)
   Genes: NOEMGP_10635 or NOEMGP_14205 or NOEMGP_15045

29. (3R)-3-Hydroxyacyl-CoA:NADP+ oxidoreductase, EC 1.1.1.36
   H+ + NADPH + 3-Oxotetradecanoyl-CoA <=> NADP + (R)-3-hydroxytetradecanoyl-coa  (cytosol)
   Genes: NOEMGP_04060 or NOEMGP_14435

30. 3-Hydroxy-2-methylpropanoate:NAD+ oxidoreductase, EC 1.1.1.35
   NAD + (2R)-3-hydroxy-2-methylpropanoate <=> H+ + NADH + (2S)-2-methyl-3-oxopropanoate  (cytosol)
   Genes: NOEMGP_10635 or NOEMGP_14205 or NOEMGP_15045

Genes: NOEMGP_10645, NOEMGP_14215, NOEMGP_15040, NOEMGP_10635, NOEMGP_14205, NOEMGP_15045, NOEMGP_04060, NOEMGP_14435